Microbial metabolism in diverse environments - Bibersteinia trehalosi USDA-ARS-USMARC-192
KEGG pathway bto01120
Organism: Bibersteinia trehalosi USDA-ARS-USMARC-192 (Prokaryotes > Bacteria > other Gammaproteobacteria > Bibersteinia)
The steps and any description are KEGG's general ones. This genome's genes are matched to them by orthology.
Class: Pathway map

Pentose phosphate pathway (Pentose phosphate cycle) (module M00004, complete in this genome)
1) beta-D-Glucose 6-phosphate <=> D-Glucono-1,5-lactone 6-phosphate. beta-D-Glucose 6-phosphate + NADP+ <=> D-Glucono-1,5-lactone 6-phosphate + NADPH + H+ (R02736, EC 1.1.1.363, 1.1.1.49). Catalysed by glucose-6-phosphate 1-dehydrogenase: WQG_5980. Alternatively: beta-D-Glucose 6-phosphate + NAD+ <=> D-Glucono-1,5-lactone 6-phosphate + NADH + H+ (R10907, EC 1.1.1.363). Catalysed by glucose-6-phosphate 1-dehydrogenase: WQG_5980.
2) D-Glucono-1,5-lactone 6-phosphate <=> 6-Phospho-D-gluconate. D-Glucono-1,5-lactone 6-phosphate + H2O <=> 6-Phospho-D-gluconate (R02035, EC 3.1.1.31). Catalysed by 6-phosphogluconolactonase: WQG_5970.
3) 6-Phospho-D-gluconate <=> D-Ribulose 5-phosphate. 6-Phospho-D-gluconate + NADP+ <=> D-Ribulose 5-phosphate + CO2 + NADPH + H+ (R01528, EC 1.1.1.44). Catalysed by 6-phosphogluconate dehydrogenase: WQG_5950. Alternatively: 6-Phospho-D-gluconate + NAD+ <=> D-Ribulose 5-phosphate + CO2 + NADH + H+ (R10221, EC 1.1.1.343). Catalysed by 6-phosphogluconate dehydrogenase: WQG_5950.
4) D-Ribulose 5-phosphate <=> D-Xylulose 5-phosphate (R01529, EC 5.1.3.1). Catalysed by ribulose-phosphate 3-epimerase: WQG_17020.
5) From the product of step 3: D-Ribulose 5-phosphate <=> D-Ribose 5-phosphate. D-Ribose 5-phosphate <=> D-Ribulose 5-phosphate (R01056, EC 5.3.1.6). Catalysed by ribose 5-phosphate isomerase A: WQG_3840.
6) D-Ribose 5-phosphate + D-Xylulose 5-phosphate <=> Sedoheptulose 7-phosphate + D-Glyceraldehyde 3-phosphate. Sedoheptulose 7-phosphate + D-Glyceraldehyde 3-phosphate <=> D-Ribose 5-phosphate + D-Xylulose 5-phosphate (R01641, EC 2.2.1.1). Catalysed by transketolase: WQG_15130.
7) Sedoheptulose 7-phosphate + D-Glyceraldehyde 3-phosphate <=> D-Erythrose 4-phosphate + D-Fructose 6-phosphate (R08575, EC 2.2.1.2). Catalysed by transaldolase: WQG_3760.
8) D-Erythrose 4-phosphate + D-Xylulose 5-phosphate <=> D-Fructose 6-phosphate + D-Glyceraldehyde 3-phosphate. D-Fructose 6-phosphate + D-Glyceraldehyde 3-phosphate <=> D-Erythrose 4-phosphate + D-Xylulose 5-phosphate (R01067, EC 2.2.1.1). Catalysed by transketolase: WQG_15130.
9) D-Fructose 6-phosphate <=> alpha-D-Glucose 6-phosphate. alpha-D-Glucose 6-phosphate <=> D-Fructose 6-phosphate (R13199, EC 5.3.1.9). Catalysed by glucose-6-phosphate isomerase: WQG_17850.
10) alpha-D-Glucose 6-phosphate <=> beta-D-Glucose 6-phosphate (R02739, EC 5.1.3.15, 5.3.1.9). Catalysed by glucose-6-phosphate 1-epimerase: WQG_16380; glucose-6-phosphate isomerase: WQG_17850.

Ascorbate degradation, ascorbate => D-xylulose-5P (module M00550, complete in this genome)
1) Ascorbate <=> L-Ascorbate 6-phosphate. Protein N(pi)-phospho-L-histidine + Ascorbate <=> Protein histidine + L-Ascorbate 6-phosphate (R07671, EC 2.7.1.194). Catalysed by ascorbate PTS system EIIA or EIIAB component: WQG_1710; ascorbate PTS system EIIB component: WQG_1700.
2) L-Ascorbate 6-phosphate <=> 3-Dehydro-L-gulonate 6-phosphate. L-Ascorbate 6-phosphate + H2O <=> 3-Dehydro-L-gulonate 6-phosphate (R07677, EC 3.1.1.-). Catalysed by L-ascorbate 6-phosphate lactonase: WQG_1690.
3) 3-Dehydro-L-gulonate 6-phosphate <=> L-Xylulose 5-phosphate. 3-Dehydro-L-gulonate 6-phosphate + H+ <=> L-Xylulose 5-phosphate + CO2 (R07125, EC 4.1.1.85). Catalysed by 3-dehydro-L-gulonate-6-phosphate decarboxylase: WQG_1720.
4) L-Xylulose 5-phosphate <=> L-Ribulose 5-phosphate. L-Ribulose 5-phosphate <=> L-Xylulose 5-phosphate (R03244, EC 5.1.3.22). Catalysed by L-ribulose-5-phosphate 3-epimerase: WQG_1670.
5) L-Ribulose 5-phosphate <=> D-Xylulose 5-phosphate (R05850, EC 5.1.3.4). Catalysed by L-ribulose-5-phosphate 4-epimerase: WQG_1660.

Phosphate acetyltransferase-acetate kinase pathway, acetyl-CoA => acetate (module M00579, complete in this genome)
1) Acetyl-CoA <=> Acetyl phosphate. Acetyl-CoA + Orthophosphate <=> CoA + Acetyl phosphate (R00230, EC 2.3.1.8). Catalysed by phosphate acetyltransferase: WQG_11180.
2) Acetyl phosphate <=> Acetate. ATP + Acetate <=> ADP + Acetyl phosphate (R00315, EC 2.7.2.1). Catalysed by acetate kinase: WQG_11190.

CAM (Crassulacean acid metabolism), dark (module M00168, complete in this genome)
1) Phosphoenolpyruvate + CO2 <=> Oxaloacetate. Orthophosphate + Oxaloacetate <=> H2O + Phosphoenolpyruvate + CO2 (R00345, EC 4.1.1.31). Catalysed by phosphoenolpyruvate carboxylase: WQG_13330.
2) Oxaloacetate <=> (S)-Malate. (S)-Malate + NAD+ <=> Oxaloacetate + NADH + H+ (R00342, EC 1.1.1.37). Catalysed by malate dehydrogenase: WQG_6720.

Reductive pentose phosphate cycle (Calvin cycle) (module M00165, partly present)
1) CO2 + D-Ribulose 1,5-bisphosphate <=> 3-Phospho-D-glycerate. Reaction R00024. No gene is listed for this step.
2) 3-Phospho-D-glycerate <=> 3-Phospho-D-glyceroyl phosphate. ATP + 3-Phospho-D-glycerate <=> ADP + 3-Phospho-D-glyceroyl phosphate (R01512, EC 2.7.2.3). Catalysed by phosphoglycerate kinase: WQG_7620.
3) 3-Phospho-D-glyceroyl phosphate <=> D-Glyceraldehyde 3-phosphate. D-Glyceraldehyde 3-phosphate + Orthophosphate + NAD+ <=> 3-Phospho-D-glyceroyl phosphate + NADH + H+ (R01061, EC 1.2.1.12). Catalysed by glyceraldehyde 3-phosphate dehydrogenase (phosphorylating): WQG_13400.
4) D-Glyceraldehyde 3-phosphate <=> Glycerone phosphate (R01015, EC 5.3.1.1). Catalysed by triosephosphate isomerase (TIM): WQG_20530.
5) D-Glyceraldehyde 3-phosphate + Glycerone phosphate <=> D-Fructose 1,6-bisphosphate. D-Fructose 1,6-bisphosphate <=> Glycerone phosphate + D-Glyceraldehyde 3-phosphate (R01068, EC 4.1.2.13). Catalysed by fructose-bisphosphate aldolase, class II: WQG_7630.
6) D-Fructose 1,6-bisphosphate <=> D-Fructose 6-phosphate. D-Fructose 1,6-bisphosphate + H2O <=> D-Fructose 6-phosphate + Orthophosphate (R00762, EC 3.1.3.11). Catalysed by fructose-1,6-bisphosphatase II: WQG_12240; fructose-1,6-bisphosphatase I: WQG_5160.
7) D-Fructose 6-phosphate + D-Glyceraldehyde 3-phosphate <=> D-Erythrose 4-phosphate + D-Xylulose 5-phosphate. Reaction R01067 (WQG_15130), as in step 8 of module M00004.
8) D-Erythrose 4-phosphate + Glycerone phosphate <=> Sedoheptulose 1,7-bisphosphate. Sedoheptulose 1,7-bisphosphate <=> Glycerone phosphate + D-Erythrose 4-phosphate (R01829, EC 4.1.2.13). Catalysed by fructose-bisphosphate aldolase, class II: WQG_7630.
9) From the product of step 7: D-Erythrose 4-phosphate + D-Fructose 6-phosphate <=> Sedoheptulose 7-phosphate + D-Glyceraldehyde 3-phosphate. Reaction R08575 (WQG_3760), as in step 7 of module M00004.
10) From the product of step 8: Sedoheptulose 1,7-bisphosphate <=> Sedoheptulose 7-phosphate. Reaction R01845. No gene is listed for this step.
11) Sedoheptulose 7-phosphate + D-Glyceraldehyde 3-phosphate <=> D-Ribose 5-phosphate + D-Xylulose 5-phosphate. Reaction R01641 (WQG_15130), as in step 6 of module M00004.
12) D-Ribose 5-phosphate <=> D-Ribulose 5-phosphate. Reaction R01056 (WQG_3840), as in step 5 of module M00004.
13) From the product of step 11: D-Xylulose 5-phosphate <=> D-Ribulose 5-phosphate. Reaction R01529 (WQG_17020), as in step 4 of module M00004.
14) D-Ribulose 5-phosphate <=> D-Ribulose 1,5-bisphosphate. Reaction R01523. No gene is listed for this step.

Reductive citrate cycle (Arnon-Buchanan cycle) (module M00173, partly present)
1) Acetyl-CoA <=> Pyruvate. Reaction R01196 or R10866. No gene is listed for this step.
2) Pyruvate <=> Phosphoenolpyruvate. Reaction R00199 or R00206. No gene is listed for this step.
3) Phosphoenolpyruvate <=> Oxaloacetate. Reaction R00345 (WQG_13330), as in step 1 of module M00168.
4) Oxaloacetate <=> (S)-Malate. Reaction R00342 (WQG_6720), as in step 2 of module M00168.
5) (S)-Malate <=> Fumarate. (S)-Malate <=> Fumarate + H2O (R01082, EC 4.2.1.2). Catalysed by fumarate hydratase, class II: WQG_21620.
6) Fumarate <=> Succinate. Quinone + Succinate <=> Hydroquinone + Fumarate (R02164, EC 1.3.5.1). Catalysed by succinate dehydrogenase flavoprotein subunit: WQG_3450; succinate dehydrogenase iron-sulfur subunit: WQG_3440; succinate dehydrogenase subunit C: WQG_3430; succinate dehydrogenase subunit D: WQG_3420.
7) Succinate <=> Succinyl-CoA. ATP + Succinate + CoA <=> ADP + Orthophosphate + Succinyl-CoA (R00405, EC 6.2.1.5). Catalysed by succinyl-CoA synthetase alpha subunit: WQG_6090; succinyl-CoA synthetase beta subunit: WQG_6080.
8) Succinyl-CoA <=> 2-Oxoglutarate. Reaction R01197. No gene is listed for this step.
9) 2-Oxoglutarate <=> Isocitrate. Isocitrate + NADP+ <=> 2-Oxoglutarate + CO2 + NADPH + H+ (R00267, EC 1.1.1.42). Catalysed by isocitrate dehydrogenase: WQG_12850.
10) Isocitrate <=> cis-Aconitate. Isocitrate <=> cis-Aconitate + H2O (R01900, EC 4.2.1.3). Catalysed by aconitate hydratase 2 / 2-methylisocitrate dehydratase: WQG_12840.
11) cis-Aconitate <=> Citrate. Citrate <=> cis-Aconitate + H2O (R01325, EC 4.2.1.3). Catalysed by aconitate hydratase 2 / 2-methylisocitrate dehydratase: WQG_12840.
12) Citrate <=> (3S)-Citryl-CoA. Reaction R01322. No gene is listed for this step.
13) (3S)-Citryl-CoA <=> Oxaloacetate + Acetyl-CoA. Reaction R00354. No gene is listed for this step.

Formaldehyde assimilation, serine pathway (module M00346, partly present)
1) Glycine <=> L-Serine. 5,10-Methylenetetrahydrofolate + Glycine + H2O <=> Tetrahydrofolate + L-Serine (R00945, EC 2.1.2.1). Catalysed by glycine hydroxymethyltransferase: WQG_12410.
2) L-Serine <=> Hydroxypyruvate. Reaction R00588. No gene is listed for this step.
3) Hydroxypyruvate <=> D-Glycerate. D-Glycerate + NAD+ <=> Hydroxypyruvate + NADH + H+ (R01388, EC 1.1.1.29). Catalysed by glycerate dehydrogenase: WQG_16290.
4) D-Glycerate <=> 2-Phospho-D-glycerate. D-Glycerate + ATP <=> 2-Phospho-D-glycerate + ADP (R08572, EC 2.7.1.165). Catalysed by glycerate 2-kinase: WQG_2980.
5) 2-Phospho-D-glycerate <=> Phosphoenolpyruvate. 2-Phospho-D-glycerate <=> Phosphoenolpyruvate + H2O (R00658, EC 4.2.1.11). Catalysed by enolase 1/2/3: WQG_14860.
6) Phosphoenolpyruvate <=> Oxaloacetate. Reaction R00345 (WQG_13330), as in step 1 of module M00168.
7) Oxaloacetate <=> (S)-Malate. Reaction R00342 (WQG_6720), as in step 2 of module M00168.
8) (S)-Malate <=> L-Malyl-CoA. Reaction R01256. No gene is listed for this step.
9) L-Malyl-CoA <=> Glyoxylate. Reaction R00473. No gene is listed for this step.
10) Glyoxylate <=> Glycine. Reaction R00588. No gene is listed for this step.

Ectoine biosynthesis, aspartate => ectoine (module M00033, partly present)
1) L-Aspartate <=> 4-Phospho-L-aspartate. ATP + L-Aspartate <=> ADP + 4-Phospho-L-aspartate (R00480, EC 2.7.2.4). Catalysed by aspartate kinase: WQG_10990; bifunctional aspartokinase / homoserine dehydrogenase 1: WQG_15190.
2) 4-Phospho-L-aspartate <=> L-Aspartate 4-semialdehyde. L-Aspartate 4-semialdehyde + Orthophosphate + NADP+ <=> 4-Phospho-L-aspartate + NADPH + H+ (R02291, EC 1.2.1.11). Catalysed by aspartate-semialdehyde dehydrogenase: WQG_19470.
3) L-Aspartate 4-semialdehyde <=> L-2,4-Diaminobutanoate. L-Glutamate + L-Aspartate 4-semialdehyde <=> 2-Oxoglutarate + L-2,4-Diaminobutanoate (R06977, EC 2.6.1.76). Catalysed by diaminobutyrate-2-oxoglutarate transaminase: WQG_1950.
4) L-2,4-Diaminobutanoate <=> N(gamma)-Acetyldiaminobutyrate. Reaction R06978. No gene is listed for this step.
5) N(gamma)-Acetyldiaminobutyrate <=> Ectoine. Reaction R06979. No gene is listed for this step.

Dissimilatory nitrate reduction, nitrate => ammonia (module M00530, partly present)
1) Nitrate => Nitrite. Nitrite + Acceptor + H2O <=> Nitrate + Reduced acceptor (R00798, EC 1.7.99.-). Catalysed by nitrate reductase (cytochrome): WQG_16970; nitrate reductase (cytochrome), electron transfer subunit: WQG_16940. Alternatively: 2 Ferrocytochrome + Nitrate <=> 2 Ferricytochrome + Nitrite + H2O (R03071, EC 1.9.6.1). Catalysed by nitrate reductase (cytochrome): WQG_16970.
2) Nitrite <=> Ammonia. Ammonia + 2 H2O + 6 Ferricytochrome c <=> Nitrite + 6 Ferrocytochrome c + 6 H+ (R05712, EC 1.7.2.2). Catalysed by nitrite reductase (cytochrome c-552): WQG_4740.

Further reactions
- Acetyl-CoA <=> Malonyl-CoA. ATP + Acetyl-CoA + HCO3- <=> ADP + Orthophosphate + Malonyl-CoA (R00742, EC 6.4.1.2). Catalysed by acetyl-CoA carboxylase, biotin carboxylase subunit: WQG_4540; acetyl-CoA carboxylase carboxyl transferase subunit alpha: WQG_21250; acetyl-CoA carboxylase carboxyl transferase subunit beta: WQG_10010; acetyl-CoA carboxylase biotin carboxyl carrier protein: WQG_4530.
- 3-Hydroxypropionyl-CoA <=> Propenoyl-CoA. 3-Hydroxypropionyl-CoA <=> Propenoyl-CoA + H2O (R03045, EC 4.2.1.17). Catalysed by 3-hydroxyacyl-CoA dehydrogenase / enoyl-CoA hydratase / 3-hydroxybutyryl-CoA epimerase: WQG_9520.
- Crotonoyl-CoA <=> (S)-3-Hydroxybutanoyl-CoA. (S)-3-Hydroxybutanoyl-CoA <=> Crotonoyl-CoA + H2O (R03026, EC 4.2.1.17). Catalysed by 3-hydroxyacyl-CoA dehydrogenase / enoyl-CoA hydratase / 3-hydroxybutyryl-CoA epimerase: WQG_9520.
- (S)-3-Hydroxybutanoyl-CoA <=> Acetoacetyl-CoA. (S)-3-Hydroxybutanoyl-CoA + NAD+ <=> Acetoacetyl-CoA + NADH + H+ (R01975, EC 1.1.1.35). Catalysed by 3-hydroxyacyl-CoA dehydrogenase / enoyl-CoA hydratase / 3-hydroxybutyryl-CoA epimerase: WQG_9520.
- Acetoacetyl-CoA <=> Acetyl-CoA. 2 Acetyl-CoA <=> CoA + Acetoacetyl-CoA (R00238, EC 2.3.1.16, 2.3.1.9). Catalysed by acetyl-CoA C-acetyltransferase: WQG_8670; acetyl-CoA acyltransferase: WQG_9510.
- 2-Hydroxymuconate <=> gamma-Oxalocrotonate (R03966, EC 5.3.2.6). Catalysed by 4-oxalocrotonate tautomerase: WQG_1290, WQG_6500.
- Acetaldehyde <=> Acetyl-CoA. Acetaldehyde + CoA + NAD+ <=> Acetyl-CoA + NADH + H+ (R00228, EC 1.2.1.10). Catalysed by acetaldehyde dehydrogenase / alcohol dehydrogenase: WQG_6060.
- 2-Hydroxy-5-methyl-cis,cis-muconate <=> 2-Oxo-5-methyl-cis-muconate (R05389, EC 5.3.2.6). Catalysed by 4-oxalocrotonate tautomerase: WQG_1290, WQG_6500.
- Oxaloacetate + Acetyl-CoA <=> Citrate. Citrate + CoA <=> Acetyl-CoA + H2O + Oxaloacetate (R00351, EC 2.3.3.1). Catalysed by citrate synthase: WQG_12830.
- Isocitrate <=> Oxalosuccinate. Isocitrate + NADP+ <=> Oxalosuccinate + NADPH + H+ (R01899, EC 1.1.1.42). Catalysed by isocitrate dehydrogenase: WQG_12850.
- Oxalosuccinate <=> 2-Oxoglutarate. Oxalosuccinate <=> 2-Oxoglutarate + CO2 (R00268, EC 1.1.1.42). Catalysed by isocitrate dehydrogenase: WQG_12850.
- 2-Oxoglutarate <=> L-Glutamate. L-Glutamate + NADP+ + H2O <=> 2-Oxoglutarate + Ammonia + NADPH + H+ (R00248, EC 1.4.1.4). Catalysed by glutamate dehydrogenase (NADP+): WQG_10290.
- L-Lysine <=> D-Lysine (R00460, EC 5.1.1.10). Catalysed by amino-acid racemase: WQG_5340.
- 5-Carboxy-2-pentenoyl-CoA <=> (3S)-3-Hydroxyadipyl-CoA. 5-Carboxy-2-pentenoyl-CoA + H2O <=> (3S)-3-Hydroxyadipyl-CoA (R06942, EC 4.2.1.17). Catalysed by 3-hydroxyacyl-CoA dehydrogenase / enoyl-CoA hydratase / 3-hydroxybutyryl-CoA epimerase: WQG_9520.
- (3S)-3-Hydroxyadipyl-CoA <=> 3-Oxoadipyl-CoA. (3S)-3-Hydroxyadipyl-CoA + NAD+ <=> 3-Oxoadipyl-CoA + NADH + H+ (R06941, EC 1.1.1.35). Catalysed by 3-hydroxyacyl-CoA dehydrogenase / enoyl-CoA hydratase / 3-hydroxybutyryl-CoA epimerase: WQG_9520.
- 3-Oxoadipyl-CoA <=> Succinyl-CoA. Succinyl-CoA + Acetyl-CoA <=> CoA + 3-Oxoadipyl-CoA (R00829, EC 2.3.1.16). Catalysed by acetyl-CoA acyltransferase: WQG_9510.
- 10-Formyltetrahydrofolate <=> 5,10-Methenyltetrahydrofolate. 5,10-Methenyltetrahydrofolate + H2O <=> 10-Formyltetrahydrofolate + H+ (R01655, EC 3.5.4.9). Catalysed by methylenetetrahydrofolate dehydrogenase (NADP+) / methenyltetrahydrofolate cyclohydrolase: WQG_10180.
- 5,10-Methenyltetrahydrofolate <=> 5,10-Methylenetetrahydrofolate. 5,10-Methylenetetrahydrofolate + NADP+ <=> 5,10-Methenyltetrahydrofolate + NADPH (R01220, EC 1.5.1.5). Catalysed by methylenetetrahydrofolate dehydrogenase (NADP+) / methenyltetrahydrofolate cyclohydrolase: WQG_10180.
- 5,10-Methylenetetrahydrofolate <=> 5-Methyltetrahydrofolate. 5-Methyltetrahydrofolate + NAD+ <=> 5,10-Methylenetetrahydrofolate + NADH + H+ (R07168, EC 1.5.1.54). Catalysed by methylenetetrahydrofolate reductase (NADH): WQG_12950.
- (2R)-3-Sulfolactate <=> 3-Sulfopyruvate. (2R)-3-Sulfolactate + NAD+ <=> 3-Sulfopyruvate + NADH + H+ (R07136, EC 1.1.1.37). Catalysed by malate dehydrogenase: WQG_6720.
- 3-Oxopropanoate <=> Acetyl-CoA. 3-Oxopropanoate + CoA + NAD+ <=> Acetyl-CoA + CO2 + NADH + H+ (R00705, EC 1.2.1.18, 1.2.1.27). Catalysed by malonate-semialdehyde dehydrogenase (acetylating) / methylmalonate-semialdehyde dehydrogenase: WQG_22390.
- 3-Oxopropanoate <=> Acetyl-CoA. 3-Oxopropanoate + CoA + NADP+ <=> Acetyl-CoA + CO2 + NADPH + H+ (R00706, EC 1.2.1.18). Catalysed by malonate-semialdehyde dehydrogenase (acetylating) / methylmalonate-semialdehyde dehydrogenase: WQG_22390.
- D-Fructose 6-phosphate <=> D-Fructose 1,6-bisphosphate. ATP + D-Fructose 6-phosphate <=> ADP + D-Fructose 1,6-bisphosphate (R00756, EC 2.7.1.11). Catalysed by 6-phosphofructokinase 1: WQG_8070.
- Oxaloacetate <=> Phosphoenolpyruvate. ATP + Oxaloacetate <=> ADP + Phosphoenolpyruvate + CO2 (R00341, EC 4.1.1.49). Catalysed by phosphoenolpyruvate carboxykinase (ATP): WQG_11400.
- (S)-Malate <=> Pyruvate + CO2. (S)-Malate + NADP+ <=> Pyruvate + CO2 + NADPH + H+ (R00216, EC 1.1.1.40). Catalysed by malate dehydrogenase (oxaloacetate-decarboxylating)(NADP+): WQG_12010.
- Sulfite <=> Hydrogen sulfide. Hydrogen sulfide + 3 NADP+ + 3 H2O <=> Sulfite + 3 NADPH + 3 H+ (R00858, EC 1.8.1.2). Catalysed by sulfite reductase (NADPH) flavoprotein alpha-component: WQG_12940.
- (Z)-But-2-ene-1,2,3-tricarboxylate <=> (2S,3R)-3-Hydroxybutane-1,2,3-tricarboxylate. (2S,3R)-3-Hydroxybutane-1,2,3-tricarboxylate <=> (Z)-But-2-ene-1,2,3-tricarboxylate + H2O (R04425, EC 4.2.1.99). Catalysed by aconitate hydratase 2 / 2-methylisocitrate dehydratase: WQG_12840.
- Glycolate <=> Glyoxylate. Glycolate + NAD+ <=> Glyoxylate + NADH + H+ (R00717, EC 1.1.1.29). Catalysed by glycerate dehydrogenase: WQG_16290.
- Pyruvate <=> Phosphoenolpyruvate. ATP + Pyruvate <=> ADP + Phosphoenolpyruvate (R00200, EC 2.7.1.40). Catalysed by pyruvate kinase: WQG_15220.
- Pyruvate <=> Acetyl-CoA. Pyruvate + CoA + NAD+ <=> Acetyl-CoA + CO2 + NADH + H+ (R00209, EC 1.2.1.104). Catalysed by pyruvate dehydrogenase E1 component: WQG_11380; dihydrolipoyl dehydrogenase: WQG_11360; pyruvate dehydrogenase E2 component (dihydrolipoyllysine-residue acetyltransferase): WQG_11370.
- Pyruvate <=> Acetyl-CoA. Acetyl-CoA + Formate <=> CoA + Pyruvate (R00212, EC 2.3.1.54). Catalysed by formate C-acetyltransferase: WQG_6030.
- 2-Oxoglutarate <=> Succinyl-CoA. 2-Oxoglutarate + CoA + NAD+ <=> Succinyl-CoA + CO2 + NADH + H+ (R08549, EC 1.2.1.105). Catalysed by 2-oxoglutarate dehydrogenase E1 component: WQG_13220; dihydrolipoyl dehydrogenase: WQG_11360; 2-oxoglutarate dehydrogenase E2 component (dihydrolipoamide succinyltransferase): WQG_13230.
- L-Glutamate <=> L-Glutamyl-tRNA(Glu). tRNA(Glu) + L-Glutamate + ATP <=> L-Glutamyl-tRNA(Glu) + Diphosphate + AMP (R05578, EC 6.1.1.17). Catalysed by glutamyl-tRNA synthetase: WQG_17700.
- L-Glutamyl-tRNA(Glu) <=> (S)-4-Amino-5-oxopentanoate. L-Glutamyl-tRNA(Glu) + NADPH + H+ <=> (S)-4-Amino-5-oxopentanoate + tRNA(Glu) + NADP+ (R04109, EC 1.2.1.70). Catalysed by glutamyl-tRNA reductase: WQG_14050.
- (S)-4-Amino-5-oxopentanoate <=> 5-Aminolevulinate. 5-Aminolevulinate <=> (S)-4-Amino-5-oxopentanoate (R02272, EC 5.4.3.8). Catalysed by glutamate-1-semialdehyde 2,1-aminomutase: WQG_21320.
- 5-Aminolevulinate <=> Porphobilinogen. 2 5-Aminolevulinate <=> Porphobilinogen + 2 H2O (R00036, EC 4.2.1.24). Catalysed by porphobilinogen synthase: WQG_20690.
- Porphobilinogen <=> Hydroxymethylbilane. 4 Porphobilinogen + H2O <=> Hydroxymethylbilane + 4 Ammonia (R00084, EC 2.5.1.61). Catalysed by hydroxymethylbilane synthase: WQG_8410.
- Hydroxymethylbilane <=> Uroporphyrinogen III. Hydroxymethylbilane <=> Uroporphyrinogen III + H2O (R03165, EC 4.2.1.75). Catalysed by uroporphyrinogen-III synthase: WQG_8420.
- Uroporphyrinogen III <=> Precorrin 2. 2 S-Adenosyl-L-methionine + Uroporphyrinogen III <=> 2 S-Adenosyl-L-homocysteine + Precorrin 2 (R03194, EC 2.1.1.107). Catalysed by uroporphyrin-III C-methyltransferase: WQG_8430.
- 3-Phospho-D-glycerate <=> 3-Phosphonooxypyruvate. 3-Phospho-D-glycerate + NAD+ <=> 3-Phosphonooxypyruvate + NADH + H+ (R01513, EC 1.1.1.95). Catalysed by D-3-phosphoglycerate dehydrogenase / 2-oxoglutarate reductase: WQG_3830.
- D-Ribose 5-phosphate <=> 5-Phospho-alpha-D-ribose 1-diphosphate. ATP + D-Ribose 5-phosphate <=> AMP + 5-Phospho-alpha-D-ribose 1-diphosphate (R01049, EC 2.7.6.1). Catalysed by ribose-phosphate pyrophosphokinase: WQG_9930.
- Glutaconyl-1-CoA <=> Crotonoyl-CoA. Glutaconyl-1-CoA <=> Crotonoyl-CoA + CO2 (R03028, EC 1.3.8.6, 7.2.4.5). Catalysed by carboxybiotin decarboxylase: WQG_15840.
- L-Serine <=> O-Acetyl-L-serine. L-Serine + Acetyl-CoA <=> O-Acetyl-L-serine + CoA (R00586, EC 2.3.1.30). Catalysed by serine O-acetyltransferase: WQG_5130.
- Hydrogen sulfide + O-Acetyl-L-serine <=> Acetate + L-Cysteine. O-Acetyl-L-serine + Hydrogen sulfide <=> L-Cysteine + Acetate (R00897, EC 2.5.1.47). Catalysed by cysteine synthase: WQG_4160.
- L-Serine <=> 5,10-Methylenetetrahydromethanopterin. L-Serine + 5,6,7,8-Tetrahydromethanopterin <=> 5,10-Methylenetetrahydromethanopterin + Glycine + H2O (R09099, EC 2.1.2.1). Catalysed by glycine hydroxymethyltransferase: WQG_12410.
- 2-Phospho-D-glycerate <=> 3-Phospho-D-glycerate (R01518, EC 5.4.2.11). Catalysed by 2,3-bisphosphoglycerate-dependent phosphoglycerate mutase: WQG_9130.
- alpha-D-Glucose 6-phosphate <=> beta-D-Fructose 6-phosphate (R02740, EC 5.3.1.9). Catalysed by glucose-6-phosphate isomerase: WQG_17850.
- 4-Hydroxybenzoate <=> Phenol. 4-Hydroxybenzoate <=> Phenol + CO2 (R01238, EC 4.1.1.61). Catalysed by flavin prenyltransferase: WQG_13420.
- Formate <=> CO2. Formate + NAD+ <=> H+ + CO2 + NADH (R00519, EC 1.17.1.9). Catalysed by formate dehydrogenase major subunit: WQG_10510, WQG_10520; formate dehydrogenase iron-sulfur subunit: WQG_10500; formate dehydrogenase subunit gamma: WQG_10490.
- D-Gluconic acid <=> 6-Phospho-D-gluconate. ATP + D-Gluconic acid <=> ADP + 6-Phospho-D-gluconate (R01737, EC 2.7.1.12). Catalysed by gluconokinase: WQG_1790.
- L-Aspartate 4-semialdehyde <=> (2S,4S)-4-Hydroxy-2,3,4,5-tetrahydrodipicolinate. L-Aspartate 4-semialdehyde + Pyruvate <=> (2S,4S)-4-Hydroxy-2,3,4,5-tetrahydrodipicolinate + H2O (R10147, EC 4.3.3.7). Catalysed by 4-hydroxy-tetrahydrodipicolinate synthase: WQG_10170.
- L-2,4-Diaminobutanoate <=> 1,3-Diaminopropane. L-2,4-Diaminobutanoate <=> 1,3-Diaminopropane + CO2 (R07650, EC 4.1.1.86). Catalysed by L-2,4-diaminobutyrate decarboxylase: WQG_1970.
- 3-Hydroxypimeloyl-CoA <=> 3-Oxopimeloyl-CoA. 3-Hydroxypimeloyl-CoA + NAD+ <=> 3-Oxopimeloyl-CoA + NADH + H+ (R05305, EC 1.1.1.35). Catalysed by 3-hydroxyacyl-CoA dehydrogenase / enoyl-CoA hydratase / 3-hydroxybutyryl-CoA epimerase: WQG_9520.
- 3-Oxopimeloyl-CoA <=> Glutaryl-CoA. 3-Oxopimeloyl-CoA + CoA <=> Glutaryl-CoA + Acetyl-CoA (R05586, EC 2.3.1.16). Catalysed by acetyl-CoA acyltransferase: WQG_9510.
- Ammonia <=> L-Glutamine. ATP + L-Glutamate + Ammonia <=> ADP + Orthophosphate + L-Glutamine (R00253, EC 6.3.1.2). Catalysed by glutamine synthetase: WQG_20750.
- Dimethyl sulfide <=> Dimethyl sulfoxide. Dimethyl sulfide + Menaquinone + H2O <=> Dimethyl sulfoxide + Menaquinol (R09501, EC 1.8.5.3). Catalysed by anaerobic dimethyl sulfoxide reductase subunit A: WQG_10790; anaerobic dimethyl sulfoxide reductase subunit B: WQG_10780; anaerobic dimethyl sulfoxide reductase subunit C: WQG_10770.
- 3'-Phosphoadenylyl sulfate <=> Adenylyl sulfate. 3'-Phosphoadenylyl sulfate + H2O <=> Adenylyl sulfate + Orthophosphate (R00508, EC 3.1.3.7). Catalysed by 3'(2'), 5'-bisphosphate nucleotidase: WQG_5990.
- O-Succinyl-L-homoserine + Hydrogen sulfide <=> L-Homocysteine + Succinate (R01288, EC 2.5.1.48). Catalysed by cystathionine gamma-synthase: WQG_12590.
- Hydrogen sulfide <=> Polysulfide. n Hydrogen sulfide + n Quinone <=> Polysulfide + n Hydroquinone (R10152, EC 1.8.5.4). Catalysed by sulfide:quinone oxidoreductase: WQG_18490.
- Thiosulfate <=> Sulfite. Thiosulfate + Cyanide ion <=> Sulfite + Thiocyanate (R01931, EC 2.8.1.1). Catalysed by thiosulfate sulfurtransferase: WQG_7100.
- Thiosulfate <=> Tetrathionate. Tetrathionate + 2 e- <=> 2 Thiosulfate (R10150). Catalysed by tetrathionate reductase subunit A: WQG_7920; tetrathionate reductase subunit B: WQG_7880; tetrathionate reductase subunit C: WQG_7890.
- D-Glucose 1-phosphate <=> UDP-glucose. UTP + D-Glucose 1-phosphate <=> Diphosphate + UDP-glucose (R00289, EC 2.7.7.9). Catalysed by UTP--glucose-1-phosphate uridylyltransferase: WQG_11310.
- O-Phospho-L-serine <=> L-Serine. O-Phospho-L-serine + H2O <=> L-Serine + Orthophosphate (R00582, EC 3.1.3.3). Catalysed by phosphoserine phosphatase: WQG_18600.
- (R)-Lactate <=> Pyruvate. (R)-Lactate + NAD+ <=> Pyruvate + NADH + H+ (R00704, EC 1.1.1.28). Catalysed by D-lactate dehydrogenase (quinone): WQG_11170.
- Ethanol <=> Acetaldehyde. Ethanol + NADP+ <=> Acetaldehyde + NADPH + H+ (R00746, EC 1.1.1.2). Catalysed by alcohol dehydrogenase (NADP+): WQG_2430.
- Ethanol <=> Acetaldehyde. Ethanol + NAD+ <=> Acetaldehyde + NADH + H+ (R00754, EC 1.1.1.1). Catalysed by acetaldehyde dehydrogenase / alcohol dehydrogenase: WQG_6060.
- D-Fructose 1-phosphate <=> Glycerone phosphate. D-Fructose 1-phosphate <=> Glycerone phosphate + D-Glyceraldehyde (R02568, EC 4.1.2.13). Catalysed by fructose-bisphosphate aldolase, class II: WQG_7630.
- Butanal <=> Butanoyl-CoA. Butanal + CoA + NAD+ <=> Butanoyl-CoA + NADH + H+ (R01172, EC 1.2.1.10). Catalysed by acetaldehyde dehydrogenase / alcohol dehydrogenase: WQG_6060.
- myo-Inositol <=> 2,4,6/3,5-Pentahydroxycyclohexanone. myo-Inositol + NAD+ <=> 2,4,6/3,5-Pentahydroxycyclohexanone + NADH + H+ (R01183, EC 1.1.1.18). Catalysed by myo-inositol 2-dehydrogenase / D-chiro-inositol 1-dehydrogenase: WQG_22450.
- 2,4,6/3,5-Pentahydroxycyclohexanone <=> 3D-3,5/4-Trihydroxycyclohexane-1,2-dione. 2,4,6/3,5-Pentahydroxycyclohexanone <=> 3D-3,5/4-Trihydroxycyclohexane-1,2-dione + H2O (R02782, EC 4.2.1.44). Catalysed by inosose dehydratase: WQG_22460.
- 3D-3,5/4-Trihydroxycyclohexane-1,2-dione <=> 5-Deoxy-D-glucuronate. 3D-3,5/4-Trihydroxycyclohexane-1,2-dione + H2O <=> 5-Deoxy-D-glucuronate (R08603, EC 3.7.1.22). Catalysed by 3D-(3,5/4)-trihydroxycyclohexane-1,2-dione acylhydrolase (decyclizing): WQG_22470.
- 5-Deoxy-D-glucuronate <=> 2-Deoxy-5-keto-D-gluconic acid (R08503, EC 5.3.1.30). Catalysed by 5-deoxy-glucuronate isomerase: WQG_22380.
- 2-Deoxy-5-keto-D-gluconic acid <=> 2-Deoxy-5-keto-D-gluconic acid 6-phosphate. 2-Deoxy-5-keto-D-gluconic acid + ATP <=> 2-Deoxy-5-keto-D-gluconic acid 6-phosphate + ADP (R05661, EC 2.7.1.92). Catalysed by 5-dehydro-2-deoxygluconokinase: WQG_22480.
- Benzoyl phosphate <=> Benzoate. Benzoyl phosphate + H2O <=> Benzoate + Orthophosphate (R01421, EC 3.6.1.7). Catalysed by acylphosphatase: WQG_6560.
- Pyridoxamine <=> Pyridoxal. Pyridoxamine + H2O + Oxygen <=> Pyridoxal + Ammonia + Hydrogen peroxide (R01710, EC 1.4.3.5). Catalysed by pyridoxamine 5'-phosphate oxidase: WQG_21630.
- Pyridoxine <=> Pyridoxal. Pyridoxine + Oxygen <=> Pyridoxal + Hydrogen peroxide (R01711, EC 1.4.3.5). Catalysed by pyridoxamine 5'-phosphate oxidase: WQG_21630.
- L-Homoserine <=> O-Phospho-L-homoserine. ATP + L-Homoserine <=> ADP + O-Phospho-L-homoserine (R01771, EC 2.7.1.39). Catalysed by homoserine kinase: WQG_15200.
- O-Phospho-L-homoserine <=> L-Threonine. O-Phospho-L-homoserine + H2O <=> L-Threonine + Orthophosphate (R01466, EC 4.2.3.1). Catalysed by threonine synthase: WQG_18630.
- L-Homoserine <=> L-Aspartate 4-semialdehyde. L-Homoserine + NAD+ <=> L-Aspartate 4-semialdehyde + NADH + H+ (R01773, EC 1.1.1.3). Catalysed by bifunctional aspartokinase / homoserine dehydrogenase 1: WQG_15190.
- L-Homoserine <=> L-Aspartate 4-semialdehyde. L-Homoserine + NADP+ <=> L-Aspartate 4-semialdehyde + NADPH + H+ (R01775, EC 1.1.1.3). Catalysed by bifunctional aspartokinase / homoserine dehydrogenase 1: WQG_15190.
- L-Homoserine <=> O-Succinyl-L-homoserine. Succinyl-CoA + L-Homoserine <=> CoA + O-Succinyl-L-homoserine (R01777, EC 2.3.1.46). Catalysed by homoserine O-acetyltransferase/O-succinyltransferase: WQG_9220.
- 2-Dehydro-3-deoxy-L-rhamnonate <=> (S)-Lactaldehyde. 2-Dehydro-3-deoxy-L-rhamnonate <=> (S)-Lactaldehyde + Pyruvate (R02261, EC 4.1.2.53). Catalysed by 2-dehydro-3-deoxy-L-rhamnonate aldolase: WQG_700.
- Trimethylamine N-oxide <=> Trimethylamine. Trimethylamine + 2 Ferricytochrome c + H2O <=> Trimethylamine N-oxide + 2 Ferrocytochrome c + 2 H+ (R02560, EC 1.7.2.3). Catalysed by trimethylamine-N-oxide reductase (cytochrome c): WQG_11620, WQG_13010.
- 4-Hydroxyphenylacetate <=> 3,4-Dihydroxyphenylacetate. 4-Hydroxyphenylacetate + Oxygen + NADH + H+ <=> 3,4-Dihydroxyphenylacetate + NAD+ + H2O (R02698, EC 1.14.14.9). Catalysed by flavin reductase (NADH): WQG_18690.
- N-Succinyl-LL-2,6-diaminoheptanedioate <=> LL-2,6-Diaminoheptanedioate. N-Succinyl-LL-2,6-diaminoheptanedioate + H2O <=> Succinate + LL-2,6-Diaminoheptanedioate (R02734, EC 3.5.1.18). Catalysed by succinyl-diaminopimelate desuccinylase: WQG_20450.
- LL-2,6-Diaminoheptanedioate <=> meso-2,6-Diaminoheptanedioate (R02735, EC 5.1.1.7). Catalysed by diaminopimelate epimerase: WQG_1620.
- meso-2,6-Diaminoheptanedioate <=> L-Lysine. meso-2,6-Diaminoheptanedioate <=> L-Lysine + CO2 (R00451, EC 4.1.1.20). Catalysed by diaminopimelate decarboxylase: WQG_22140.
- D-Fructose <=> D-Fructose 1-phosphate. Protein N(pi)-phospho-L-histidine + D-Fructose <=> Protein histidine + D-Fructose 1-phosphate (R03232, EC 2.7.1.202). Catalysed by fructose PTS system EIIBC or EIIC component: WQG_5350.
- 2-Carboxy-2,5-dihydro-5-oxofuran-2-acetate <=> 2-Oxo-2,3-dihydrofuran-5-acetate. 2-Carboxy-2,5-dihydro-5-oxofuran-2-acetate <=> 2-Oxo-2,3-dihydrofuran-5-acetate + CO2 (R03470, EC 4.1.1.44). Catalysed by 4-carboxymuconolactone decarboxylase: WQG_2510.
- 7-Methyl-3-oxo-6-octenoyl-CoA <=> 5-Methylhex-4-enoyl-CoA + Acetyl-CoA. 7-Methyl-3-oxo-6-octenoyl-CoA + CoA <=> 5-Methylhex-4-enoyl-CoA + Acetyl-CoA (R08091, EC 2.3.1.16). Catalysed by acetyl-CoA acyltransferase: WQG_9510.
- (2E)-5-Methylhexa-2,4-dienoyl-CoA <=> 3-Hydroxy-5-methylhex-4-enoyl-CoA. (2E)-5-Methylhexa-2,4-dienoyl-CoA + H2O <=> 3-Hydroxy-5-methylhex-4-enoyl-CoA (R08093, EC 4.2.1.17). Catalysed by 3-hydroxyacyl-CoA dehydrogenase / enoyl-CoA hydratase / 3-hydroxybutyryl-CoA epimerase: WQG_9520.
- 3-Hydroxy-5-methylhex-4-enoyl-CoA <=> 5-Methyl-3-oxo-4-hexenoyl-CoA. 3-Hydroxy-5-methylhex-4-enoyl-CoA + NAD+ <=> 5-Methyl-3-oxo-4-hexenoyl-CoA + NADH + H+ (R08094, EC 1.1.1.35). Catalysed by 3-hydroxyacyl-CoA dehydrogenase / enoyl-CoA hydratase / 3-hydroxybutyryl-CoA epimerase: WQG_9520.
- 5-Methyl-3-oxo-4-hexenoyl-CoA <=> 3-Methylcrotonyl-CoA. 5-Methyl-3-oxo-4-hexenoyl-CoA + CoA <=> 3-Methylcrotonyl-CoA + Acetyl-CoA (R08095, EC 2.3.1.16). Catalysed by acetyl-CoA acyltransferase: WQG_9510.
- O-Phospho-L-serine <=> 3-Phosphonooxypyruvate. O-Phospho-L-serine + 2-Oxoglutarate <=> 3-Phosphonooxypyruvate + L-Glutamate (R04173, EC 2.6.1.52). Catalysed by phosphoserine aminotransferase: WQG_11040.
- 2,3,4,5-Tetrahydrodipicolinate <=> (2S,4S)-4-Hydroxy-2,3,4,5-tetrahydrodipicolinate. 2,3,4,5-Tetrahydrodipicolinate + NAD+ + H2O <=> (2S,4S)-4-Hydroxy-2,3,4,5-tetrahydrodipicolinate + NADH + H+ (R04198, EC 1.17.1.8). Catalysed by 4-hydroxy-tetrahydrodipicolinate reductase: WQG_12600.
- 2,3,4,5-Tetrahydrodipicolinate <=> (2S,4S)-4-Hydroxy-2,3,4,5-tetrahydrodipicolinate. 2,3,4,5-Tetrahydrodipicolinate + NADP+ + H2O <=> (2S,4S)-4-Hydroxy-2,3,4,5-tetrahydrodipicolinate + NADPH + H+ (R04199, EC 1.17.1.8). Catalysed by 4-hydroxy-tetrahydrodipicolinate reductase: WQG_12600.
- 2,3,4,5-Tetrahydrodipicolinate <=> N-Succinyl-2-L-amino-6-oxoheptanedioate. Succinyl-CoA + 2,3,4,5-Tetrahydrodipicolinate + H2O <=> CoA + N-Succinyl-2-L-amino-6-oxoheptanedioate (R04365, EC 2.3.1.117). Catalysed by 2,3,4,5-tetrahydropyridine-2,6-dicarboxylate N-succinyltransferase: WQG_4450.
- N-Succinyl-LL-2,6-diaminoheptanedioate <=> N-Succinyl-2-L-amino-6-oxoheptanedioate. N-Succinyl-LL-2,6-diaminoheptanedioate + 2-Oxoglutarate <=> N-Succinyl-2-L-amino-6-oxoheptanedioate + L-Glutamate (R04475, EC 2.6.1.17). Catalysed by acetylornithine/N-succinyldiaminopimelate aminotransferase: WQG_6930.
- trans-3-Chloro-2-propene-1-ol <=> trans-3-Chloroallyl aldehyde. trans-3-Chloro-2-propene-1-ol + NAD+ <=> trans-3-Chloroallyl aldehyde + NADH + H+ (R05233, EC 1.1.1.1). Catalysed by acetaldehyde dehydrogenase / alcohol dehydrogenase: WQG_6060.
- cis-3-Chloro-2-propene-1-ol <=> cis-3-Chloroallyl aldehyde. cis-3-Chloro-2-propene-1-ol + NAD+ <=> cis-3-Chloroallyl aldehyde + NADH + H+ (R05234, EC 1.1.1.1). Catalysed by acetaldehyde dehydrogenase / alcohol dehydrogenase: WQG_6060.
- Benzoylacetyl-CoA <=> Benzoyl-CoA. Benzoylacetyl-CoA + CoA <=> Benzoyl-CoA + Acetyl-CoA (R05506, EC 2.3.1.16). Catalysed by acetyl-CoA acyltransferase: WQG_9510.
- 1-Hydroxymethylnaphthalene <=> 1-Naphthaldehyde. 1-Hydroxymethylnaphthalene + NAD+ <=> 1-Naphthaldehyde + NADH + H+ (R06917, EC 1.1.1.1). Catalysed by acetaldehyde dehydrogenase / alcohol dehydrogenase: WQG_6060.
- (2-Naphthyl)methanol <=> 2-Naphthaldehyde. (2-Naphthyl)methanol + NAD+ <=> 2-Naphthaldehyde + NADH + H+ (R06927, EC 1.1.1.1). Catalysed by acetaldehyde dehydrogenase / alcohol dehydrogenase: WQG_6060.
- 3-Hydroxy-5-oxohexanoate <=> 3-Hydroxy-5-oxohexanoyl-CoA. 3-Hydroxy-5-oxohexanoate + Acetyl-CoA <=> 3-Hydroxy-5-oxohexanoyl-CoA + Acetate (R07832, EC 2.8.3.8). Catalysed by acetate CoA/acetoacetate CoA-transferase alpha subunit: WQG_8640; acetate CoA/acetoacetate CoA-transferase beta subunit: WQG_8650.
- 1D-chiro-Inositol <=> 1-Keto-D-chiro-inositol. 1D-chiro-Inositol + NAD+ <=> 1-Keto-D-chiro-inositol + NADH + H+ (R09951, EC 1.1.1.369). Catalysed by myo-inositol 2-dehydrogenase / D-chiro-inositol 1-dehydrogenase: WQG_22450.
- 3,24-Dioxocholest-4-en-26-oyl-CoA <=> 3-Oxochol-4-en-24-oyl-CoA. 3,24-Dioxocholest-4-en-26-oyl-CoA + CoA <=> 3-Oxochol-4-en-24-oyl-CoA + Propanoyl-CoA (R13467, EC 2.3.1.16). Catalysed by acetyl-CoA acyltransferase: WQG_9510.
- 3,22-Dioxochol-4-en-24-oyl-CoA <=> 3-Oxopregnene-20-carboxyl-CoA. 3,22-Dioxochol-4-en-24-oyl-CoA + CoA <=> 3-Oxopregnene-20-carboxyl-CoA + Acetyl-CoA (R13471, EC 2.3.1.16). Catalysed by acetyl-CoA acyltransferase: WQG_9510.
- 3-[(3aS,4S,5R,7aS)-5-Hydroxy-7a-methyl-1-oxooctahydro-1H-inden-4-yl]-3-oxopropanoyl-CoA <=> (3aS,4S,5R,7aS)-5-Hydroxy-7a-methyl-1-oxooctahydro-1H-indene-4-carboxyl-CoA + Acetyl-CoA. 3-[(3aS,4S,5R,7aS)-5-Hydroxy-7a-methyl-1-oxooctahydro-1H-inden-4-yl]-3-oxopropanoyl-CoA + CoA <=> (3aS,4S,5R,7aS)-5-Hydroxy-7a-methyl-1-oxooctahydro-1H-indene-4-carboxyl-CoA + Acetyl-CoA (R13479, EC 2.3.1.16). Catalysed by acetyl-CoA acyltransferase: WQG_9510.
- 9-Carboxy-6-methyl-3,7-dioxononanoyl-CoA <=> 7-Carboxy-4-methyl-5-oxoheptanoyl-CoA. 9-Carboxy-6-methyl-3,7-dioxononanoyl-CoA + CoA <=> 7-Carboxy-4-methyl-5-oxoheptanoyl-CoA + Acetyl-CoA (R13483, EC 2.3.1.16). Catalysed by acetyl-CoA acyltransferase: WQG_9510.

Other genes on the map
- WQG_13480: 2Fe-2S ferredoxin [K04755]
- WQG_11660: Cytochrome c-type protein TorY [K07821]

Modules complete in this genome
- Pentose phosphate pathway (Pentose phosphate cycle) (M00004)
- Pentose phosphate pathway, oxidative phase, glucose-6P => ribulose-5P (M00006)
- Pentose phosphate pathway, non-oxidative phase, fructose-6P => ribose-5P (M00007)
- Ascorbate degradation, ascorbate => D-xylulose-5P (M00550)
- Phosphate acetyltransferase-acetate kinase pathway, acetyl-CoA => acetate (M00579)
- CAM (Crassulacean acid metabolism), dark (M00168)
